Chloroalkane and chloroalkene degradation in Thiobacillus denitrificans (strain ATCC 25259)
Subsystem of Path2Models BMID000000140275, a genome-scale metabolic model of Thiobacillus denitrificans (strain ATCC 25259). It holds 5 reactions and 3 genes.
The model assigns no subsystems; reactions are grouped by the KEGG pathway of their KEGG reaction, so a group may be only a fragment of its pathway. Arrows are two-way because the pipeline did not curate directions.

1. R05351 (MNXR16035_i), EC 1.1.1.-
   H(+) + NADH(2-) + acetyl-CoA(4-) ⇌ CoA + oxirane + NAD(+)  (intracellular)
   Genes: Tbd_1886

2. trans-3-Chloro-2-propene-1-ol:NAD+ oxidoreductase (MNXR15972_i), EC 1.1.1.1
   H(+) + NADH(2-) + trans-3-Chloroallyl aldehyde ⇌ 3-chloroprop-2-en-1-ol + NAD(+)  (intracellular)
   Genes: Tbd_1767

3. cis-3-chloro-2-propene-1-ol:NAD+ oxidoreductase (MNXR15973_i), EC 1.1.1.1
   H(+) + NADH(2-) + cis-3-Chloroallyl aldehyde ⇌ cis-3-chloroprop-2-en-1-ol + NAD(+)  (intracellular)
   Genes: Tbd_1767

4. toluene dioxygenase (MNXR61047_i), EC 1.14.12.11
   4 H(+) + 3 Cl(-) + glyoxylate + NAD(+) ⇌ H(+) + NADH(2-) + trichloroethene + H2O + dioxygen  (intracellular)
   Genes: Tbd_0271

5. toluene dioxygenase (MNXR61048_i), EC 1.14.12.11
   5 H(+) + 2 formate + 3 Cl(-) + NAD(+) ⇌ H(+) + NADH(2-) + trichloroethene + 2 H2O + dioxygen  (intracellular)
   Genes: Tbd_0271